Alanine, aspartate and glutamate metabolism in an organism or community that the file does not name
Subsystem of acAMD-5_SEED_model (celawson87/reverseEcology), a genome-scale metabolic model of an organism or community that the file does not name. It holds 10 reactions and 11 genes.
The model file names no subsystems; reactions are grouped by the subsystem or pathway that their identifiers have in BiGG, VMH, KEGG or MetaCyc, so a group may be only a fragment of its pathway.

1. L-Citrulline:L-aspartate ligase (AMP-forming) (rxn01434_c0), EC 6.3.4.5
   ATP + L-Aspartate + Citrulline <=> AMP + L-Argininosuccinate + PPi  (cytosol_0)
   Genes: acAMD-5_CDS_307

2. N-(L-Argininosuccinate) arginie-lyase (rxn00802_c0), EC 4.3.2.1
   L-Argininosuccinate <=> Fumarate + L-Arginine  (cytosol_0)
   Genes: acAMD-5_CDS_308

3. L-Alanine:NAD+ oxidoreductase (deaminating) (rxn00278_c0), EC 1.4.1.1
   H2O + NAD + L-Alanine <=> H+ + Pyruvate + NH3 + NADH  (cytosol_0)
   Genes: acAMD-5_CDS_1141

4. L-Glutamate:ammonia ligase (ADP-forming) (rxn00187_c0), EC 6.3.1.2
   ATP + NH3 + L-Glutamate => H+ + Phosphate + L-Glutamine + ADP  (cytosol_0)
   Genes: acAMD-5_CDS_104 or acAMD-5_CDS_120

5. L-Glutamine:D-fructose-6-phosphate aminotransferase (hexose (rxn00555_c0), EC 2.6.1.16
   D-fructose-6-phosphate + L-Glutamine <=> L-Glutamate + D-Glucosamine phosphate  (cytosol_0)
   Genes: acAMD-5_CDS_500

6. L-Aspartate:2-oxoglutarate aminotransferase (rxn00260_c0), EC 2.6.1.1
   L-Aspartate + 2-Oxoglutarate <=> Oxaloacetate + L-Glutamate  (cytosol_0)
   Genes: acAMD-5_CDS_548

7. L-Glutamate:NADP+ oxidoreductase (transaminating) (rxn00085_c0), EC 1.4.1.13
   NADP + 2 L-Glutamate <=> H+ + 2-Oxoglutarate + L-Glutamine + NADPH  (cytosol_0)
   Genes: acAMD-5_CDS_265 and acAMD-5_CDS_264

8. L-Glutamate:NADP+ oxidoreductase (deaminating) (rxn00184_c0), EC 1.4.1.4
   NADP + H2O + L-Glutamate <=> H+ + NH3 + 2-Oxoglutarate + NADPH  (cytosol_0)
   Genes: acAMD-5_CDS_728

9. 4-Aminobutanoate:2-oxoglutarate aminotransferase (rxn01204_c0), EC 2.6.1.19
   GABA + 2-Oxoglutarate <=> 4-Oxobutanoate + L-Glutamate  (cytosol_0)
   Genes: acAMD-5_CDS_923

10. L-Glutamate:NAD+ oxidoreductase (deaminating) (rxn00182_c0), EC 1.4.1.4
   H2O + NAD + L-Glutamate <=> H+ + NH3 + NADH + 2-Oxoglutarate  (cytosol_0)
   Genes: acAMD-5_CDS_728